Model Exported from COBRA Toolbox (hongzhonglu/yeast_GEM_multi_omics_analysis): Pentose phosphate pathway
Organism: Saccharomyces cerevisiae S288C
13 reactions and 19 genes.

1. phosphoglucomutase (r_0888)
   D-glucose 6-phosphate <=> D-glucose 1-phosphate  (cytoplasm)
   Genes: PGM2 or PGM1

2. phosphopentomutase (r_0907)
   alpha-D-ribose 1-phosphate(2-) <=> ribose-5-phosphate  (cytoplasm)
   Genes: PGM1 or PGM2 or PRM15

3. phosphoribosylpyrophosphate synthetase (r_0916)
   ATP + ribose-5-phosphate => AMP + H+ + PRPP  (cytoplasm)
   Genes: (PRS1 and PRS2) or (PRS1 and PRS3) or (PRS1 and PRS4) or (PRS2 and PRS5) or (PRS4 and PRS5)

4. ribose-5-phosphate isomerase (r_0982)
   D-ribulose 5-phosphate <=> ribose-5-phosphate  (cytoplasm)
   Genes: RKI1

5. transketolase 1 (r_1049)
   D-xylulose 5-phosphate + ribose-5-phosphate <=> glyceraldehyde 3-phosphate + sedoheptulose 7-phosphate  (cytoplasm)
   Genes: TKL2 or TKL1

6. transaldolase (r_1048)
   glyceraldehyde 3-phosphate + sedoheptulose 7-phosphate <=> D-erythrose 4-phosphate + D-fructose 6-phosphate  (cytoplasm)
   Genes: NQM1 or TAL1

7. transketolase 2 (r_1050)
   D-erythrose 4-phosphate + D-xylulose 5-phosphate <=> D-fructose 6-phosphate + glyceraldehyde 3-phosphate  (cytoplasm)
   Genes: TKL2 or TKL1

8. D-Gluconate:NADP+ 5-oxidoreductase (r_4384)
   H+ + NADPH + 5-dehydro-D-gluconate => NADP(+) + D-gluconate  (cytoplasm)

9. glucose 6-phosphate dehydrogenase (r_0466)
   D-glucose 6-phosphate + NADP(+) => 6-O-phosphono-D-glucono-1,5-lactone + H+ + NADPH  (cytoplasm)
   Genes: ZWF1

10. 6-phosphogluconolactonase (r_0091)
   6-O-phosphono-D-glucono-1,5-lactone + H2O => 6-phospho-D-gluconate + H+  (cytoplasm)
   Genes: SOL4 or SOL3

11. phosphogluconate dehydrogenase (r_0889)
   6-phospho-D-gluconate + NADP(+) => carbon dioxide + D-ribulose 5-phosphate + NADPH  (cytoplasm)
   Genes: GND2 or GND1

12. ribulose 5-phosphate 3-epimerase (r_0984)
   D-ribulose 5-phosphate <=> D-xylulose 5-phosphate  (cytoplasm)
   Genes: RPE1

13. 6-phosphogluconate phosphatase (r_4567)
   6-phospho-D-gluconate + H2O => phosphate + D-gluconate  (cytoplasm)
   Note: metabolites observed in metabolomics data (PR #156) | model.S(610,3928) curated (PR #222)